Glycerophospholipid metabolism in Escherichia coli KTE216 (part 1 of 2)
Subsystem of AGORA2 Escherichia coli KTE216, a genome-scale metabolic model of Escherichia coli KTE216, version 2.01. It holds 204 reactions and 77 genes.

- 2-Acyl-1-(1-Alkenyl)-Sn-Glycero-3-Phosphate + H2O <-> 1-Alkenyl-2-acylglycerol + 2 H+ + phosphate in the cytosol. 2-Acyl-1-(1-alkenyl)-sn-glycero-3-phosphate hydrolase, encoded by WP_001296149.1.
- 1-Alkenyl-2-acylglycerol + CDPcholine <-> Choline plasmalogen + CMP + H+ in the cytosol. CDPcholine:1-alkenyl-2-acylglycerol cholinephosphotransferase, encoded by WP_001296197.1.
- 1-alkyl-sn-glycerol 3-phosphate(1-) + Acetyl-CoA + H+ <-> 2-Acetyl-1-alkyl-sn-glycero-3-phosphate + CoA in the cytosol. Acetyl-CoA:1-alkyl-sn-glycero-3-phosphate 2-O-acetyltransferase, encoded by A177_RS08555 or WP_000989435.1.
- 14-methyl-hexa-decanoyl-ACP + CoA <-> acyl carrier protein + fa12coa,Anteiso-C17:0 CoA Anteisoheptadecanoyl-CoA in the cytosol. 14-methyl-hexa-decanoyl-ACP[acyl-carrier-protein] transferase (EC 2.3.1.180), encoded by A177_RS12210.
- 2-methylbutanoyl-CoA(4-) + acyl carrier protein <-> 2-methylbutanoyl-ACP,2-methylbutyryl-ACP + CoA in the cytosol. 2-methylbutanoyl-CoA[acyl-carrier-protein] transferase (EC 2.3.1.180), encoded by A177_RS12210.
- 12-methyl-tetra-decanoyl-ACP + CoA <-> acyl carrier protein + fa4coa,Anteiso-C15:0 CoA Anteisopentadecanoyl-CoA in the cytosol. 12-methyl-tetra-decanoyl-ACP[acyl-carrier-protein] transferase (EC 2.3.1.180), encoded by A177_RS12210.
- acyl carrier protein + isobutyryl-CoA(4-) <-> 2-methylpropionyl-ACP,isobutyryl-ACP + CoA in the cytosol. 2-methylpropionyl-CoA[acyl-carrier-protein] transferase (EC 2.3.1.180), encoded by A177_RS12210.
- 14-methyl-pentadecanoyl-ACP + CoA <-> acyl carrier protein + fa6coa,Iso-C16:0 CoA Isohexadecanoyl-CoA in the cytosol. 14-methyl-pentadecanoyl-ACP[acyl-carrier-protein] transferase (EC 2.3.1.180), encoded by A177_RS12210.
- 15-methyl-hexa-decanoyl-ACP + CoA <-> acyl carrier protein + fa11coa, Iso-C17:0 CoA Isoheptadecanoyl-CoA in the cytosol. 15-methyl-hexa-decanoyl-ACP[acyl-carrier-protein] transferase (EC 2.3.1.180), encoded by A177_RS12210.
- 13-methyl-tetra-decanoyl-ACP + CoA <-> acyl carrier protein + fa3coa,Iso-C15:0 CoA Isopentadecanoyl-CoA in the cytosol. 13-methyl-tetra-decanoyl-ACP[acyl-carrier-protein] transferase (EC 2.3.1.180), encoded by A177_RS12210.
- 12-methyl-tridecanoyl-ACP + CoA <-> acyl carrier protein + fa1coa,Iso-C14:0 CoA Isotetradecanoyl-CoA in the cytosol. 12-methyl-tridecanoyl-ACP[acyl-carrier-protein] transferase (EC 2.3.1.180), encoded by A177_RS12210.
- acyl carrier protein + Isovaleryl-CoA <-> 3-methylbutanoyl-ACP,isovaleryl-ACP + CoA in the cytosol. 3-methylbutanoyl-CoA[acyl-carrier-protein] transferase (EC 2.3.1.180), encoded by A177_RS12210.
- CoA + Palmitoyl-ACP (n-C16:0ACP) <-> acyl carrier protein + Palmitoyl-CoA (n-C16:0CoA) in the cytosol. hexadecanoyl-ACP[acyl-carrier-protein] transferase (EC 2.3.1.180), encoded by A177_RS12210.
- CoA + Octadecanoyl-ACP (n-C18:0ACP) <-> acyl carrier protein + Stearoyl-CoA (n-C18:0CoA) in the cytosol. stearyl-ACP[acyl-carrier-protein] transferase (EC 2.3.1.180), encoded by A177_RS12210.
- CoA + Myristoyl-ACP (n-C14:0ACP) <-> acyl carrier protein + Tetradecanoyl-CoA (n-C14:0CoA) in the cytosol. tetradecanoyl-ACP[acyl-carrier-protein] transferase (EC 2.3.1.180), encoded by A177_RS12210.
- 1-tetradecanoyl-sn-glycerol 3-phosphate + Tetradecanoyl-CoA (n-C14:0CoA) -> CoA + 1,2-ditetradecanoyl-sn-glycerol 3-phosphate in the cytosol. myristoyl-1-acylglycerol-3-phosphate O-acyltransferase (EC 2.3.1.51), encoded by A177_RS01245 or WP_000965712.1.
- CTP + H+ + 1,2-ditetradecanoyl-sn-glycerol 3-phosphate -> CDP-1,2-ditetradecanoylglycerol + Diphosphate in the cytosol. CDP-diacylglycerol synthetase (n-C14:0) (EC 2.7.7.41), encoded by A177_RS16465 or WP_000922441.1.
- CDP-1,2-ditetradecanoylglycerol + H2O -> CMP + 2 H+ + 1,2-ditetradecanoyl-sn-glycerol 3-phosphate in the cytosol. CDP-Diacylglycerol pyrophostatase (n-C14:0) (EC 3.6.1.26), encoded by WP_001296622.1 or A177_RS21070.
- CDP-1,2-ditetradecanoylglycerol + Glycerol 3-phosphate -> CMP + H+ + Phosphatidylglycerophosphate (ditetradecanoyl, n-C14:0) in the cytosol. Phosphatidylglycerol synthase (n-C14:0) (EC 2.7.8.5), encoded by WP_001160187.1 or A177_RS07775.
- H2O + Phosphatidylglycerophosphate (ditetradecanoyl, n-C14:0) -> Phosphatidylglycerol (ditetradecanoyl, n-C14:0) + phosphate in the cytosol. phosphatidylglycerol phosphate phosphatase (n-C14:0) (EC 3.1.3.27), encoded by (A177_RS15525 or WP_000154050.1) or (WP_001256526.1 or A177_RS10230).
- 2 Phosphatidylglycerol (ditetradecanoyl, n-C14:0) <-> cardiolipin (tetratetradecanoyl, n-C14:0) + Glycerol in the cytosol. myristoyl-cardiolipin synthase (EC 2.7.8.-), encoded by A177_RS13810 or A177_RS10375.
- 2 Phosphatidylglycerol (dihexadecanoyl, n-C16:0) <-> cardiolipin (tetrahexadecanoyl, n-C16:0) + Glycerol in the cytosol. palmitoyl-cardiolipin synthase (EC 2.7.8.-), encoded by A177_RS10375 or A177_RS13810.
- 2 Phosphatidylglycerol (dioctadecanoyl, n-C18:0) <-> cardiolipin (tetraoctadecanoyl, n-C18:0) + Glycerol in the cytosol. stearoyl-cardiolipin synthase (EC 2.7.8.-), encoded by A177_RS10375 or A177_RS13810.
- 2 Phosphatidylglycerol (12-methyl-tetradecanoyl, anteiso-C15) <-> cardiolipin (12-methyl-tetradecanoyl, anteiso-C15) + Glycerol in the cytosol. anteisopentadecanoyl-cardiolipin synthase (EC 2.7.8.-), encoded by A177_RS13810 or A177_RS10375.
- 2 Phosphatidylglycerol (14-methyl-hexadecanoyl, anteiso-C17) <-> cardiolipin (14-methyl-hexadecanoyl, anteiso-C17) + Glycerol in the cytosol. anteisoheptadecanoyl-cardiolipin synthase (EC 2.7.8.-), encoded by A177_RS13810 or A177_RS10375.
- 2 Phosphatidylglycerol (12-methyltridecanoyl, iso-C14) <-> cardiolipin (12-methyl-tridecanoyl, iso-C14) + Glycerol in the cytosol. isotetradecanoyl-cardiolipin synthase (EC 2.7.8.-), encoded by A177_RS13810 or A177_RS10375.
- 2 Phosphatidylglycerol (13-methyltetradecanoyl, iso-C15) <-> cardiolipin (13-methyl-tetradecanoyl, iso-C15) + Glycerol in the cytosol. isopentadecanoyl-cardiolipin synthase (EC 2.7.8.-), encoded by A177_RS10375 or A177_RS13810.
- 2 Phosphatidylglycerol (14-methylpentadecanoyl, iso-C16) <-> cardiolipin (14-methyl-pentadecanoyl, iso-C16) + Glycerol in the cytosol. isohexadecanoyl-cardiolipin synthase (EC 2.7.8.-), encoded by A177_RS10375 or A177_RS13810.
- 2 Phosphatidylglycerol (15-methyl-hexadecanoyl, iso-C17) <-> cardiolipin (15-methyl-hexadecanoyl, iso-C17) + Glycerol in the cytosol. isoheptadecanoyl-cardiolipin synthase (EC 2.7.8.-), encoded by A177_RS10375 or A177_RS13810.
- Glycerol + NAD+ -> glycerone + H+ + NADH in the cytosol. Glycerol dehydrogenase (EC 1.1.1.6), encoded by (A177_RS14720 or WP_000374004.1 or A177_RS20925) or (A177_RS14720 or WP_000374004.1 or A177_RS20925).
- ATP + Glycerol -> ADP + Glycerol 3-phosphate + H+ in the cytosol. Glycerol Kinase (EC 2.7.1.30), encoded by WP_001545844.1 or A177_RS21030 or WP_000136804.1.
- Dodecanoyl-ACP (n-C12:0ACP) + Glycerol 3-phosphate -> 1-acyl-sn-glycerol 3-phosphate(2-) + acyl carrier protein in the cytosol. glycerol-3-phosphate acyltransferase (C12:0) (EC 2.3.1.15), encoded by (WP_001272796.1 or A177_RS20410) or (A177_RS12220 and A177_RS01005).
- 1-acyl-sn-glycerol 3-phosphate(2-) + Dodecanoyl-ACP (n-C12:0ACP) -> acyl carrier protein + 1,2-didodecanoyl-sn-glycerol 3-phosphate in the cytosol. 1-tetradecanoyl-sn-glycerol 3-phosphate O-acyltransferase (n-C12:0) (EC 2.3.1.51), encoded by WP_000965712.1 or A177_RS01245.
- CTP + H+ + 1,2-didodecanoyl-sn-glycerol 3-phosphate -> CDP-1,2-didodecanoylglycerol + Diphosphate in the cytosol. CDP-diacylglycerol synthetase (n-C12:0) (EC 2.7.7.41), encoded by WP_000922441.1 or A177_RS16465.
- CDP-1,2-didodecanoylglycerol + H2O -> CMP + 2 H+ + 1,2-didodecanoyl-sn-glycerol 3-phosphate in the cytosol. CDP-Diacylglycerol pyrophostatase (n-C12:0) (EC 3.6.1.26), encoded by A177_RS21070 or WP_001296622.1.
- CDP-1,2-didodecanoylglycerol + Glycerol 3-phosphate -> CMP + H+ + Phosphatidylglycerophosphate (didodecanoyl, n-C12:0) in the cytosol. Phosphatidylglycerol synthase (n-C12:0) (EC 2.7.8.5), encoded by WP_001160187.1 or A177_RS07775.
- H2O + Phosphatidylglycerophosphate (didodecanoyl, n-C12:0) -> Phosphatidylglycerol (didodecanoyl, n-C12:0) + phosphate in the cytosol. phosphatidylglycerol phosphate phosphatase (n-C14:0) (EC 3.1.3.27), encoded by (A177_RS15525 or WP_000154050.1) or (A177_RS10230 or WP_001256526.1).
- CDP-1,2-didodecanoylglycerol + L-serine -> CMP + H+ + phosphatidylserine (didodecanoyl, n-C12:0) in the cytosol. Phosphatidylserine syntase (n-C12:0) (EC 2.7.8.8), encoded by A177_RS03765.
- H+ + phosphatidylserine (didodecanoyl, n-C12:0) -> CO2 + phosphatidylethanolamine (didodecanoyl, n-C12:0) in the cytosol. Phosphatidylserine decarboxylase (n-C12:0) (EC 4.1.1.65), encoded by A177_RS19565.
- 1-acyl-sn-glycerol 3-phosphate(2-) + H2O -> laurate + Glycerol 3-phosphate + H+ in the cytosol. Lysophospholipase L1 (2-acylglycerophosphotidate, n-C12:0) (EC 3.1.1.5), encoded by WP_000487669.1 or A177_RS21630.
- Glycerol 3-phosphate + Myristoyl-ACP (n-C14:0ACP) -> 1-tetradecanoyl-sn-glycerol 3-phosphate + acyl carrier protein in the cytosol. glycerol-3-phosphate acyltransferase (C14:0) (EC 2.3.1.15), encoded by (A177_RS20410 or WP_001272796.1) or (A177_RS12220 and A177_RS01005).
- 1-tetradecanoyl-sn-glycerol 3-phosphate + Myristoyl-ACP (n-C14:0ACP) -> acyl carrier protein + 1,2-ditetradecanoyl-sn-glycerol 3-phosphate in the cytosol. 1-tetradecanoyl-sn-glycerol 3-phosphate O-acyltransferase (n-C14:0) (EC 2.3.1.51), encoded by WP_000965712.1 or A177_RS01245.
- 1-tetradecanoyl-sn-glycerol 3-phosphate + H2O -> Glycerol 3-phosphate + H+ + tetradecanoate (n-C14:0) in the cytosol. Lysophospholipase L1 (2-acylglycerophosphotidate, n-C14:0) (EC 3.1.1.5), encoded by WP_000487669.1 or A177_RS21630.
- Glycerol 3-phosphate + cis-tetradec-7-enoyl-[acyl-carrier protein] (n-C14:1) -> 1-tetradec-7-enoyl-sn-glycerol 3-phosphate + acyl carrier protein in the cytosol. glycerol-3-phosphate acyltransferase (C14:1) (EC 2.3.1.15), encoded by (WP_001272796.1 or A177_RS20410) or (A177_RS01005 and A177_RS12220).
- 1-tetradec-7-enoyl-sn-glycerol 3-phosphate + cis-tetradec-7-enoyl-[acyl-carrier protein] (n-C14:1) -> acyl carrier protein + 1,2-ditetradec-7-enoyl-sn-glycerol 3-phosphate in the cytosol. 1-tetradec-7-enoyl-sn-glycerol 3-phosphate O-acyltransferase (n-C14:1) (EC 2.3.1.51), encoded by WP_000965712.1 or A177_RS01245.
- CTP + H+ + 1,2-ditetradec-7-enoyl-sn-glycerol 3-phosphate -> CDP-1,2-ditetradec-7-enoylglycerol + Diphosphate in the cytosol. CDP-diacylglycerol synthetase (n-C14:1) (EC 2.7.7.41), encoded by WP_000922441.1 or A177_RS16465.
- CDP-1,2-ditetradec-7-enoylglycerol + H2O -> CMP + 2 H+ + 1,2-ditetradec-7-enoyl-sn-glycerol 3-phosphate in the cytosol. CDP-Diacylglycerol pyrophostatase (n-C14:1) (EC 3.6.1.26), encoded by WP_001296622.1 or A177_RS21070.
- CDP-1,2-ditetradec-7-enoylglycerol + Glycerol 3-phosphate -> CMP + H+ + Phosphatidylglycerophosphate (ditetradec-7-enoyl, n-C14:1) in the cytosol. Phosphatidylglycerol synthase (n-C14:1) (EC 2.7.8.5), encoded by A177_RS07775 or WP_001160187.1.
- H2O + Phosphatidylglycerophosphate (ditetradec-7-enoyl, n-C14:1) -> Phosphatidylglycerol (ditetradec-7-enoyl, n-C14:1) + phosphate in the cytosol. phosphatidylglycerol phosphate phosphatase (n-C14:1) (EC 3.1.3.27), encoded by (A177_RS15525 or WP_000154050.1) or (WP_001256526.1 or A177_RS10230).
- CDP-1,2-ditetradec-7-enoylglycerol + L-serine -> CMP + H+ + phosphatidylserine (ditetradec-7-enoyl, n-C14:1) in the cytosol. Phosphatidylserine syntase (n-C14:1) (EC 2.7.8.8), encoded by A177_RS03765.
- H+ + phosphatidylserine (ditetradec-7-enoyl, n-C14:1) -> CO2 + phosphatidylethanolamine (ditetradec-7-enoyl, n-C14:1) in the cytosol. Phosphatidylserine decarboxylase (n-C14:1) (EC 4.1.1.65), encoded by A177_RS19565.
- 1-tetradec-7-enoyl-sn-glycerol 3-phosphate + H2O -> Glycerol 3-phosphate + H+ + tetradecenoate (n-C14:1) in the cytosol. Lysophospholipase L1 (2-acylglycerophosphotidate, n-C14:1) (EC 3.1.1.5), encoded by WP_000487669.1 or A177_RS21630.
- Glycerol 3-phosphate + Palmitoyl-ACP (n-C16:0ACP) -> 1-hexadecanoyl-sn-glycerol 3-phosphate + acyl carrier protein in the cytosol. glycerol-3-phosphate acyltransferase (C16:0) (EC 2.3.1.15), encoded by (A177_RS20410 or WP_001272796.1) or (A177_RS12220 and A177_RS01005).
- 1-hexadecanoyl-sn-glycerol 3-phosphate + Palmitoyl-CoA (n-C16:0CoA) -> CoA + 1,2-dihexadecanoyl-sn-glycerol 3-phosphate in the cytosol. palmitoyl-1-acylglycerol-3-phosphate O-acyltransferase (EC 2.3.1.51), encoded by A177_RS01245 or WP_000965712.1.
- CTP + H+ + 1,2-dihexadecanoyl-sn-glycerol 3-phosphate -> CDP-1,2-dihexadecanoylglycerol + Diphosphate in the cytosol. CDP-diacylglycerol synthetase (n-C16:0) (EC 2.7.7.41), encoded by A177_RS16465 or WP_000922441.1.
- CDP-1,2-dihexadecanoylglycerol + H2O -> CMP + 2 H+ + 1,2-dihexadecanoyl-sn-glycerol 3-phosphate in the cytosol. CDP-Diacylglycerol pyrophostatase (n-C16:0) (EC 3.6.1.26), encoded by WP_001296622.1 or A177_RS21070.
- CDP-1,2-dihexadecanoylglycerol + Glycerol 3-phosphate -> CMP + H+ + Phosphatidylglycerophosphate (dihexadecanoyl, n-C16:0) in the cytosol. Phosphatidylglycerol synthase (n-C16:0) (EC 2.7.8.5), encoded by A177_RS07775 or WP_001160187.1.
- H2O + Phosphatidylglycerophosphate (dihexadecanoyl, n-C16:0) -> Phosphatidylglycerol (dihexadecanoyl, n-C16:0) + phosphate in the cytosol. phosphatidylglycerol phosphate phosphatase (n-C16:0) (EC 3.1.3.27), encoded by (A177_RS15525 or WP_000154050.1) or (WP_001256526.1 or A177_RS10230).
- CDP-1,2-dihexadecanoylglycerol + L-serine -> CMP + H+ + phosphatidylserine (dihexadecanoyl, n-C16:0) in the cytosol. Phosphatidylserine syntase (n-C16:0) (EC 2.7.8.8), encoded by A177_RS03765.
- H+ + phosphatidylserine (dihexadecanoyl, n-C16:0) -> CO2 + phosphatidylethanolamine (dihexadecanoyl, n-C16:0) in the cytosol. Phosphatidylserine decarboxylase (n-C16:0) (EC 4.1.1.65), encoded by A177_RS19565.
- 1-hexadecanoyl-sn-glycerol 3-phosphate + Palmitoyl-ACP (n-C16:0ACP) -> acyl carrier protein + 1,2-dihexadecanoyl-sn-glycerol 3-phosphate in the cytosol. 1-hexadecanoyl-sn-glycerol 3-phosphate O-acyltransferase (n-C16:0) (EC 2.3.1.51), encoded by WP_000965712.1 or A177_RS01245.
- 1-hexadecanoyl-sn-glycerol 3-phosphate + H2O -> Glycerol 3-phosphate + H+ + Hexadecanoate (n-C16:0) in the cytosol. Lysophospholipase L1 (2-acylglycerophosphotidate, n-C16:0) (EC 3.1.1.5), encoded by WP_000487669.1 or A177_RS21630.
- Glycerol 3-phosphate + cis-hexadec-9-enoyl-[acyl-carrier protein] (n-C16:1) -> 1-hexadec-9-enoyl-sn-glycerol 3-phosphate + acyl carrier protein in the cytosol. glycerol-3-phosphate acyltransferase (C16:1) (EC 2.3.1.15), encoded by (A177_RS20410 or WP_001272796.1) or (A177_RS01005 and A177_RS12220).
- 1-hexadec-9-enoyl-sn-glycerol 3-phosphate + cis-hexadec-9-enoyl-[acyl-carrier protein] (n-C16:1) -> acyl carrier protein + 1,2-dihexadec-9-enoyl-sn-glycerol 3-phosphate in the cytosol. 1-hexadec-7-enoyl-sn-glycerol 3-phosphate O-acyltransferase (n-C16:1) (EC 2.3.1.51), encoded by A177_RS01245 or WP_000965712.1.
- CTP + H+ + 1,2-dihexadec-9-enoyl-sn-glycerol 3-phosphate -> CDP-1,2-dihexadec-9-enoylglycerol + Diphosphate in the cytosol. CDP-diacylglycerol synthetase (n-C16:1) (EC 2.7.7.41), encoded by WP_000922441.1 or A177_RS16465.
- CDP-1,2-dihexadec-9-enoylglycerol + H2O -> CMP + 2 H+ + 1,2-dihexadec-9-enoyl-sn-glycerol 3-phosphate in the cytosol. CDP-Diacylglycerol pyrophostatase (n-C16:1) (EC 3.6.1.26), encoded by A177_RS21070 or WP_001296622.1.
- CDP-1,2-dihexadec-9-enoylglycerol + Glycerol 3-phosphate -> CMP + H+ + Phosphatidylglycerophosphate (dihexadec-9-enoyl, n-C16:1) in the cytosol. Phosphatidylglycerol synthase (n-C16:1) (EC 2.7.8.5), encoded by A177_RS07775 or WP_001160187.1.
- H2O + Phosphatidylglycerophosphate (dihexadec-9-enoyl, n-C16:1) -> Phosphatidylglycerol (dihexadec-9-enoyl, n-C16:1) + phosphate in the cytosol. phosphatidylglycerol phosphate phosphatase (n-C16:1) (EC 3.1.3.27), encoded by (A177_RS15525 or WP_000154050.1) or (A177_RS10230 or WP_001256526.1).
- CDP-1,2-dihexadec-9-enoylglycerol + L-serine -> CMP + H+ + phosphatidylserine (dihexadec-9-enoyl, n-C16:1) in the cytosol. Phosphatidylserine syntase (n-C16:1) (EC 2.7.8.8), encoded by A177_RS03765.
- H+ + phosphatidylserine (dihexadec-9-enoyl, n-C16:1) -> CO2 + phosphatidylethanolamine (dihexadec-9enoyl, n-C16:1) in the cytosol. Phosphatidylserine decarboxylase (n-C16:1) (EC 4.1.1.65), encoded by A177_RS19565.
- 1-hexadec-9-enoyl-sn-glycerol 3-phosphate + H2O -> Glycerol 3-phosphate + H+ + Hexadecenoate (n-C16:1) in the cytosol. Lysophospholipase L1 (2-acylglycerophosphotidate, n-C16:1) (EC 3.1.1.5), encoded by A177_RS21630 or WP_000487669.1.
- Glycerol 3-phosphate + Octadecanoyl-ACP (n-C18:0ACP) -> 1-octadecanoyl-sn-glycerol 3-phosphate + acyl carrier protein in the cytosol. glycerol-3-phosphate acyltransferase (C18:0) (EC 2.3.1.15), encoded by (WP_001272796.1 or A177_RS20410) or (A177_RS12220 and A177_RS01005).
- 1-octadecanoyl-sn-glycerol 3-phosphate + Stearoyl-CoA (n-C18:0CoA) -> CoA + 1,2-dioctadecanoyl-sn-glycerol 3-phosphate in the cytosol. stearoyl-1-acylglycerol-3-phosphate O-acyltransferase (EC 2.3.1.51), encoded by A177_RS01245 or WP_000965712.1.
- CTP + H+ + 1,2-dioctadecanoyl-sn-glycerol 3-phosphate -> CDP-1,2-dioctadecanoylglycerol + Diphosphate in the cytosol. CDP-diacylglycerol synthetase (n-C18:0) (EC 2.7.7.41), encoded by A177_RS16465 or WP_000922441.1.
- CDP-1,2-dioctadecanoylglycerol + H2O -> CMP + 2 H+ + 1,2-dioctadecanoyl-sn-glycerol 3-phosphate in the cytosol. CDP-Diacylglycerol pyrophostatase (n-C18:0) (EC 3.6.1.26), encoded by WP_001296622.1 or A177_RS21070.
- CDP-1,2-dioctadecanoylglycerol + Glycerol 3-phosphate -> CMP + H+ + Phosphatidylglycerophosphate (dioctadecanoyl, n-C18:0) in the cytosol. Phosphatidylglycerol synthase (n-C18:0) (EC 2.7.8.5), encoded by A177_RS07775 or WP_001160187.1.
- H2O + Phosphatidylglycerophosphate (dioctadecanoyl, n-C18:0) -> Phosphatidylglycerol (dioctadecanoyl, n-C18:0) + phosphate in the cytosol. phosphatidylglycerol phosphate phosphatase (n-C18:0) (EC 3.1.3.27), encoded by (A177_RS15525 or WP_000154050.1) or (A177_RS10230 or WP_001256526.1).
- CDP-1,2-dioctadecanoylglycerol + L-serine -> CMP + H+ + phosphatidylserine (dioctadecanoyl, n-C18:0) in the cytosol. Phosphatidylserine syntase (n-C18:0) (EC 2.7.8.8), encoded by A177_RS03765.
- H+ + phosphatidylserine (dioctadecanoyl, n-C18:0) -> CO2 + phosphatidylethanolamine (dioctadecanoyl, n-C18:0) in the cytosol. Phosphatidylserine decarboxylase (n-C18:0) (EC 4.1.1.65), encoded by A177_RS19565.
- 1-octadecanoyl-sn-glycerol 3-phosphate + Octadecanoyl-ACP (n-C18:0ACP) -> acyl carrier protein + 1,2-dioctadecanoyl-sn-glycerol 3-phosphate in the cytosol. 1-octadecanoyl-sn-glycerol 3-phosphate O-acyltransferase (n-C18:0) (EC 2.3.1.51), encoded by A177_RS01245 or WP_000965712.1.
- 1-octadecanoyl-sn-glycerol 3-phosphate + H2O -> Glycerol 3-phosphate + H+ + octadecanoate (n-C18:0) in the cytosol. Lysophospholipase L1 (2-acylglycerophosphotidate, n-C18:0) (EC 3.1.1.5), encoded by WP_000487669.1 or A177_RS21630.
- Glycerol 3-phosphate + cis-octadec-11-enoyl-[acyl-carrier protein] (n-C18:1) -> 1-octadec-11-enoyl-sn-glycerol 3-phosphate + acyl carrier protein in the cytosol. glycerol-3-phosphate acyltransferase (C18:1) (EC 2.3.1.15), encoded by (A177_RS20410 or WP_001272796.1) or (A177_RS01005 and A177_RS12220).
- 1-octadec-11-enoyl-sn-glycerol 3-phosphate + cis-octadec-11-enoyl-[acyl-carrier protein] (n-C18:1) -> acyl carrier protein + 1,2-dioctadec-11-enoyl-sn-glycerol 3-phosphate in the cytosol. 1-octadec-7-enoyl-sn-glycerol 3-phosphate O-acyltransferase (n-C18:1) (EC 2.3.1.51), encoded by A177_RS01245 or WP_000965712.1.
- CTP + H+ + 1,2-dioctadec-11-enoyl-sn-glycerol 3-phosphate -> CDP-1,2-dioctadec-11-enoylglycerol + Diphosphate in the cytosol. CDP-diacylglycerol synthetase (n-C18:1) (EC 2.7.7.41), encoded by WP_000922441.1 or A177_RS16465.
- CDP-1,2-dioctadec-11-enoylglycerol + H2O -> CMP + 2 H+ + 1,2-dioctadec-11-enoyl-sn-glycerol 3-phosphate in the cytosol. CDP-Diacylglycerol pyrophostatase (n-C18:1) (EC 3.6.1.26), encoded by A177_RS21070 or WP_001296622.1.
- CDP-1,2-dioctadec-11-enoylglycerol + Glycerol 3-phosphate -> CMP + H+ + Phosphatidylglycerophosphate (dioctadec-11-enoyl, n-C18:1) in the cytosol. Phosphatidylglycerol synthase (n-C18:1) (EC 2.7.8.5), encoded by A177_RS07775 or WP_001160187.1.
- H2O + Phosphatidylglycerophosphate (dioctadec-11-enoyl, n-C18:1) -> Phosphatidylglycerol (dioctadec-11-enoyl, n-C18:1) + phosphate in the cytosol. phosphatidylglycerol phosphate phosphatase (n-C18:1) (EC 3.1.3.27), encoded by (A177_RS15525 or WP_000154050.1) or (A177_RS10230 or WP_001256526.1).
- CDP-1,2-dioctadec-11-enoylglycerol + L-serine -> CMP + H+ + phosphatidylserine (dioctadec-11-enoyl, n-C18:1) in the cytosol. Phosphatidylserine syntase (n-C18:1) (EC 2.7.8.8), encoded by A177_RS03765.
- H+ + phosphatidylserine (dioctadec-11-enoyl, n-C18:1) -> CO2 + phosphatidylethanolamine (dioctadec-11-enoyl, n-C18:1) in the cytosol. Phosphatidylserine decarboxylase (n-C18:1) (EC 4.1.1.65), encoded by A177_RS19565.
- 1-octadec-11-enoyl-sn-glycerol 3-phosphate + H2O -> Glycerol 3-phosphate + H+ + octadecenoate (n-C18:1) in the cytosol. Lysophospholipase L1 (2-acylglycerophosphotidate, n-C18:1) (EC 3.1.1.5), encoded by WP_000487669.1 or A177_RS21630.
- fa4coa,Anteiso-C15:0 CoA Anteisopentadecanoyl-CoA + Glycerol 3-phosphate + H+ -> 1-anteisopentadecanoyl-sn-glycerol 3-phosphate (12-methyl-tetradecanoyl, anteiso-C15) + CoA in the cytosol. anteisopentadecanoyl-glycerol-3-phosphate O-acyltransferase (EC 2.3.1.15), encoded by (A177_RS20410 or WP_001272796.1) or (A177_RS01005 and A177_RS12220).
- 1-anteisopentadecanoyl-sn-glycerol 3-phosphate (12-methyl-tetradecanoyl, anteiso-C15) + fa4coa,Anteiso-C15:0 CoA Anteisopentadecanoyl-CoA -> CoA + H+ + 1,2-dianteisopentadecanoyl-sn-glycerol 3-phosphate (12-methyl-tetradecanoyl, anteiso-C15) in the cytosol. anteisopentadecanoyl-1-acylglycerol-3-phosphate O-acyltransferase (EC 2.3.1.51), encoded by WP_000965712.1 or A177_RS01245.
- CTP + H+ + 1,2-dianteisopentadecanoyl-sn-glycerol 3-phosphate (12-methyl-tetradecanoyl, anteiso-C15) -> CDP-1,2-dianteisopentadecanoylglycerol (12-methyl-tetradecanoyl, anteiso-C15) + Diphosphate in the cytosol. anteisopentadecanoyl-phosphatidate cytidylyltransferase (EC 2.7.7.41), encoded by A177_RS16465 or WP_000922441.1.
- CDP-1,2-dianteisopentadecanoylglycerol (12-methyl-tetradecanoyl, anteiso-C15) + Glycerol 3-phosphate -> CMP + H+ + Phosphatidylglycerophosphate (12-methyl-tetradecanoyl, anteiso-C15) in the cytosol. anteisopentadecanoyl-CDPdiacylglycerolsn-glycerol-3-phosphate 3-phosphatidyltransferase (EC 2.7.8.5), encoded by A177_RS07775 or WP_001160187.1.
- H2O + Phosphatidylglycerophosphate (12-methyl-tetradecanoyl, anteiso-C15) -> Phosphatidylglycerol (12-methyl-tetradecanoyl, anteiso-C15) + phosphate in the cytosol. anteisopentadecanoyl-Phosphatidylglycerophosphate phosphohydrolase (EC 3.1.3.27), encoded by (WP_000154050.1 or A177_RS15525) or (A177_RS10230 or WP_001256526.1).
- CDP-1,2-dianteisopentadecanoylglycerol (12-methyl-tetradecanoyl, anteiso-C15) + L-serine -> CMP + H+ + Phosphatidylserine (12-methyl-tetradecanoyl, anteiso-C15) in the cytosol. anteisopentadecanoyl-CDPdiacylglycerol-serine O-phosphatidyltransferase (EC 2.7.8.8), encoded by A177_RS03765.
- H+ + Phosphatidylserine (12-methyl-tetradecanoyl, anteiso-C15) -> CO2 + Phosphatidylethanolamine (12-methyl-tetradecanoyl, anteiso-C15) in the cytosol. anteisopentadecanoyl-phosphatidylserine decarboxylase (EC 4.1.1.65), encoded by A177_RS19565.
- fa12coa,Anteiso-C17:0 CoA Anteisoheptadecanoyl-CoA + Glycerol 3-phosphate -> 1-anteisoheptadecanoyl-sn-glycerol 3-phosphate (14-methyl-hexadecanoyl, anteiso-C17) + CoA in the cytosol. anteisoheptadecanoyl-glycerol-3-phosphate O-acyltransferase (EC 2.3.1.15), encoded by (A177_RS20410 or WP_001272796.1) or (A177_RS12220 and A177_RS01005).
- 1-anteisoheptadecanoyl-sn-glycerol 3-phosphate (14-methyl-hexadecanoyl, anteiso-C17) + fa12coa,Anteiso-C17:0 CoA Anteisoheptadecanoyl-CoA -> CoA + 1,2-dianteisoheptadecanoyl-sn-glycerol 3-phosphate (14-methyl-hexadecanoyl, anteiso-C17) in the cytosol. anteisoheptadecanoyl-1-acylglycerol-3-phosphate O-acyltransferase (EC 2.3.1.51), encoded by WP_000965712.1 or A177_RS01245.
- CTP + H+ + 1,2-dianteisoheptadecanoyl-sn-glycerol 3-phosphate (14-methyl-hexadecanoyl, anteiso-C17) -> CDP-1,2-dianteisoheptadecanoylglycerol (14-methyl-hexadecanoyl, anteiso-C17) + Diphosphate in the cytosol. anteisoheptadecanoyl-phosphatidate cytidylyltransferase (EC 2.7.7.41), encoded by A177_RS16465 or WP_000922441.1.
- CDP-1,2-dianteisoheptadecanoylglycerol (14-methyl-hexadecanoyl, anteiso-C17) + Glycerol 3-phosphate -> CMP + H+ + Phosphatidylglycerophosphate (14-methyl-hexadecanoyl, anteiso-C17) in the cytosol. anteisoheptadecanoyl-CDPdiacylglycerolsn-glycerol-3-phosphate 3-phosphatidyltransferase (EC 2.7.8.5), encoded by A177_RS07775 or WP_001160187.1.
- H2O + Phosphatidylglycerophosphate (14-methyl-hexadecanoyl, anteiso-C17) -> Phosphatidylglycerol (14-methyl-hexadecanoyl, anteiso-C17) + phosphate in the cytosol. anteisoheptadecanoyl-Phosphatidylglycerophosphate phosphohydrolase (EC 3.1.3.27), encoded by (A177_RS15525 or WP_000154050.1) or (WP_001256526.1 or A177_RS10230).
- CDP-1,2-dianteisoheptadecanoylglycerol (14-methyl-hexadecanoyl, anteiso-C17) + L-serine -> CMP + H+ + Phosphatidylserine (14-methyl-hexadecanoyl, anteiso-C17) in the cytosol. anteisoheptadecanoyl-CDPdiacylglycerol-serine O-phosphatidyltransferase (EC 2.7.8.8), encoded by A177_RS03765.
- H+ + Phosphatidylserine (14-methyl-hexadecanoyl, anteiso-C17) -> CO2 + Phosphatidylethanolamine (14-methyl-hexadecanoyl, anteiso-C17) in the cytosol. anteisoheptadecanoyl-phosphatidylserine decarboxylase (EC 4.1.1.65), encoded by A177_RS19565.